Cardiolipin Biosynthesis CL(14:1(9Z)/14:1(9Z)/15:1(9Z)/25:1(11Z)) (PW010583)

Organism: Saccharomyces cerevisiae S288C
Source: YMDB

Reactions of these enzymes among the pathway's metabolites:
1. PA(14:1(9Z)/14:1(9Z)) + Hydrogen Ion + Cytidine triphosphate => Pyrophosphate + CDP-DG(14:1(9Z)/14:1(9Z)); enzyme: Phosphatidate cytidylyltransferase (CDS1), Phosphatidate cytidylyltransferase, mitochondrial (TAM41)
2. CDP-DG(14:1(9Z)/14:1(9Z)) + Glycerol 3-phosphate => PGP(16:0/16:0) + Hydrogen Ion + Cytidine monophosphate; enzyme: CDP-diacylglycerol--glycerol-3-phosphate 3-phosphatidyltransferase (PGS1)
3. PGP(16:0/16:0) + water => phosphate + PG(16:0/16:0); enzyme: Phosphatidylglycerophosphatase GEP4, mitochondrial (GEP4)
4. PG(16:0/16:0) + CDP-DG(15:1(9Z)/25:1(11Z)) => Cytidine monophosphate + Hydrogen Ion + CL(14:1(9Z)/14:1(9Z)/15:1(9Z)/25:1(11Z)); enzyme: Cardiolipin synthase (CRD1)
5. CL(14:1(9Z)/14:1(9Z)/15:1(9Z)/25:1(11Z)) => 1-MLCL(0:0/16:0/16:0/16:0); enzyme: Cld1p (N1P9W4)
6. 2-MLCL(16:0/16:0/16:0/0:0) => CL(14:1(9Z)/14:1(9Z)/15:1(9Z)/25:1(11Z)); enzyme: Taz1p (N1NWI7)

Proteins:
Probable 1-acyl-sn-glycerol-3-phosphate acyltransferase (SLC1, YDL052C, P33333); Glycerol-3-phosphate O-acyltransferase 1 (GPT1, YBL011W, P32784); Glycerol-3-phosphate O-acyltransferase 2 (GPT2, YKR067W, P36148); Lysophospholipid acyltransferase (ALE1, YOR175C, Q08548); CDP-diacylglycerol--glycerol-3-phosphate 3-phosphatidyltransferase (PGS1, YCL004W, P25578); Phosphatidate cytidylyltransferase (CDS1, YBR029C, P38221); Cardiolipin synthase (CRD1, YDL142C, Q07560); Lipase 5 (TGL5, YOR081C, Q12043); Lipase 4 (TGL4, YKR089C, P36165); Phosphatidylglycerophosphatase GEP4, mitochondrial (GEP4, YHR100C, P38812); Taz1p (N1NWI7); Cld1p (N1P9W4); Mitochondrial distribution and morphology protein 35 (MDM35, YKL053C-A, O60200); Mitochondrial distribution and morphology protein 10 (MDM10, YAL010C, P18409); Maintenance of mitochondrial morphology protein 1 (MMM1, YLL006W, P41800); Mitochondrial distribution and morphology protein 34 (MDM34, YGL219C, P53083); Phosphatidate cytidylyltransferase, mitochondrial (TAM41, YGR046W, P53230); Protein UPS1, mitochondrial (UPS1, YLR193C, Q05776); Lysophosphatidic acid:oleoyl-CoA acyltransferase 1 (LOA1, YPR139C, Q06508); Mitochondrial distribution and morphology protein 12 (MDM12, YOL009C, Q92328)

Metabolites:
Coenzyme A; Glycerol 3-phosphate; Pyrophosphate; LPA(16:0/0:0); Cytidine triphosphate; Palmityl-CoA; Dihydroxyacetone phosphate; Cytidine monophosphate; NADPH; NADP; hexadec-2-enoyl-CoA; palmitoyl-CoA; hydron; water; phosphate; PA(16:0/16:1(9Z)); CL(14:1(9Z)/14:1(9Z)/15:1(9Z)/25:1(11Z)); 1-MLCL(0:0/16:0/16:0/16:0); 2-MLCL(16:0/16:0/16:0/0:0); CDP-DG(14:1(9Z)/14:1(9Z)); CDP-DG(15:1(9Z)/25:1(11Z)); PA(14:1(9Z)/14:1(9Z)); PGP(16:0/16:0); PG(16:0/16:0); Glycerone phosphate